One subsystem of bin_24_unicycler (gzampieri/coco_paper), a genome-scale metabolic model of an organism or community that the file does not name: 75 reactions and 41 genes.
The model file names no subsystems; reactions are grouped by the subsystem or pathway that their identifiers have in BiGG, VMH, KEGG or MetaCyc, so a group may be only a fragment of its pathway.

reaction | equation | compartment | EC | gene rule | PMID
4-amino-4-deoxychorismate synthase | Chorismate + L-Glutamine => 4-amino-4-deoxychorismate + L-Glutamate | cytosol | 2.6.1.85 | - | -
4-aminobenzoate synthase | 4-amino-4-deoxychorismate => 4-Aminobenzoate + H+ + Pyruvate | cytosol | 4.1.3.38 | bin_24_unicycler__2_170 | -
1-deoxy-D-xylulose 5-phosphate synthase | Glyceraldehyde 3-phosphate + H+ + Pyruvate => CO2 + 1-deoxy-D-xylulose 5-phosphate | cytosol | 2.2.1.7 | bin_24_unicycler__3_217 | -
1-deoxy-D-xylulose reductoisomerase | 1-deoxy-D-xylulose 5-phosphate + H+ + Nicotinamide adenine dinucleotide phosphate - reduced => 2-C-methyl-D-erythritol 4-phosphate + Nicotinamide adenine dinucleotide phosphate | cytosol | 1.1.1.267 | bin_24_unicycler__3_102 | -
2-C-methyl-D-erythritol 4-phosphate cytidylyltransferase | 2-C-methyl-D-erythritol 4-phosphate + CTP + H+ => 4-(cytidine 5'-diphospho)-2-C-methyl-D-erythritol + Diphosphate | cytosol | 2.7.7.60 | bin_24_unicycler__1_121 | -
4-(cytidine 5'-diphospho)-2-C-methyl-D-erythritol kinase | 4-(cytidine 5'-diphospho)-2-C-methyl-D-erythritol + ATP => 2-phospho-4-(cytidine 5'-diphospho)-2-C-methyl-D-erythritol + ADP + H+ | cytosol | 2.7.1.148 | - | -
2-C-methyl-D-erythritol 2,4-cyclodiphosphate synthase | 2-phospho-4-(cytidine 5'-diphospho)-2-C-methyl-D-erythritol => 2-C-methyl-D-erythritol 2,4-cyclodiphosphate + CMP | cytosol | 4.6.1.12 | bin_24_unicycler__1_121 | -
2C-methyl-D-erythritol 2,4 cyclodiphosphate dehydratase | 2-C-methyl-D-erythritol 2,4-cyclodiphosphate + Nicotinamide adenine dinucleotide - reduced => 1-hydroxy-2-methyl-2-(E)-butenyl 4-diphosphate + H2O + Nicotinamide adenine dinucleotide | cytosol | - | bin_24_unicycler__3_104 | -
1-hydroxy-2-methyl-2-(E)-butenyl 4-diphosphate reductase (dmpp) | H+ + 1-hydroxy-2-methyl-2-(E)-butenyl 4-diphosphate + Nicotinamide adenine dinucleotide - reduced => Dimethylallyl diphosphate + H2O + Nicotinamide adenine dinucleotide | cytosol | 1.17.1.2 | bin_24_unicycler__2_205 | -
Dimethylallyltranstransferase | Dimethylallyl diphosphate + Isopentenyl diphosphate => Geranyl diphosphate + Diphosphate | cytosol | 2.5.1.1 | bin_24_unicycler__3_215 | -
Geranyltranstransferase | Geranyl diphosphate + Isopentenyl diphosphate => Farnesyl diphosphate + Diphosphate | cytosol | 2.5.1.10 | bin_24_unicycler__3_215 | -
Octaprenyl pyrophosphate synthase | Farnesyl diphosphate + 5 Isopentenyl diphosphate => All-trans-Octaprenyl diphosphate + 5 Diphosphate | cytosol | 2.5.1.90 | - | -
1,4-dihydroxy-2-naphthoate octaprenyltransferase | 1,4-Dihydroxy-2-naphthoate + All-trans-Octaprenyl diphosphate => 2-Demethylmenaquinone 8 + CO2 + H+ + Diphosphate | cytosol | - | - | -
Undecaprenyl diphosphate synthase | Farnesyl diphosphate + 8 Isopentenyl diphosphate => 8 Diphosphate + Undecaprenyl diphosphate | cytosol | 2.5.1, 2.5.1.31, 2.5.1. | bin_24_unicycler__3_99 | -
1-hydroxy-2-methyl-2-(E)-butenyl 4-diphosphate reductase (ipdp) | H+ + 1-hydroxy-2-methyl-2-(E)-butenyl 4-diphosphate + Nicotinamide adenine dinucleotide - reduced => H2O + Isopentenyl diphosphate + Nicotinamide adenine dinucleotide | cytosol | 1.17.1.2 | bin_24_unicycler__2_205 | -
Dihydrofolate synthase | ATP + Dihydropteroate + L-Glutamate => ADP + 7,8-Dihydrofolate + H+ + Phosphate | cytosol | 6.3.2.17 | bin_24_unicycler__14_4 or bin_24_unicycler__3_107 | -
Dihydrofolate reductase | 7,8-Dihydrofolate + H+ + Nicotinamide adenine dinucleotide phosphate - reduced <=> Nicotinamide adenine dinucleotide phosphate + 5,6,7,8-Tetrahydrofolate | cytosol | 1.5.1.3 | - | -
Glutamyl-tRNA synthetase | ATP + L-Glutamate + TRNA (Glu) => AMP + L-Glutamyl-tRNA(Glu) + Diphosphate | cytosol | 6.1.1.24 | bin_24_unicycler__7_16 | -
Glutamyl-tRNA reductase | L-Glutamyl-tRNA(Glu) + H+ + Nicotinamide adenine dinucleotide phosphate - reduced => L-Glutamate 1-semialdehyde + Nicotinamide adenine dinucleotide phosphate + TRNA (Glu) | cytosol | 1.2.1.70 | - | -
Glutamate-1-semialdehyde aminotransferase | L-Glutamate 1-semialdehyde <=> 5-Amino-4-oxopentanoate | cytosol | 5.4.3.8 | - | -
Porphobilinogen synthase | 2 5-Amino-4-oxopentanoate => H+ + 2 H2O + Porphobilinogen | cytosol | 4.2.1.24 | - | -
Hydroxymethylbilane synthase | H2O + 4 Porphobilinogen => Hydroxymethylbilane + 4 Ammonium | cytosol | 4.3.1.8 | - | -
Uroporphyrinogen-III synthase | Hydroxymethylbilane => H2O + Uroporphyrinogen III | cytosol | 4.2.1.75 | - | -
Uroporphyrinogen decarboxylase (uroporphyrinogen III) | 4 H+ + Uroporphyrinogen III => 4 CO2 + Coproporphyrinogen III | cytosol | 4.1.1.37 | - | -
Coproporphyrinogen oxidase (O2 required) | Coproporphyrinogen III + 2 H+ + O2 => 2 CO2 + 2 H2O + Protoporphyrinogen IX | cytosol | 1.3.3.3 | bin_24_unicycler__12_19 | -
Protoporphyrinogen oxidase (aerobic) | 1.5 O2 + Protoporphyrinogen IX => 3 H2O + Protoporphyrin | cytosol | 1.3.3.4 | bin_24_unicycler__6_44 | -
Ferrochelatase | Fe2+ + Protoporphyrin => 2 H+ + Protoheme | cytosol | 4.99.1.1 | - | -
Biotin synthase | Dethiobiotin + 2 Sulfur <=> Biotin + Hydrogen sulfide | cytosol | 2.8.1.6 | - | -
Cyclic pyranopterin monophosphate synthase | GTP + H2O => Cyclic pyranopterin monophosphate + Diphosphate | cytosol | 4.1.99.18 | bin_24_unicycler__7_46 or bin_24_unicycler__7_47 or (bin_24_unicycler__12_21 and bin_24_unicycler__7_46) | -
Molybdopterin synthase | Cyclic pyranopterin monophosphate + Cu2+ + 2 MoaD Protein with thiocarboxylate => 5 H+ + 2 MoaD Protein with carboxylate + Molybdopterin | cytosol | - | bin_24_unicycler__7_45 | -
Molybdopterin synthase sulfurylase | ATP + H+ + MoaD Protein with carboxylate => MoaD Protein with bound AMP + Diphosphate | cytosol | - | - | -
MoaD sulfuration (nadh, assumed) | IscS with bound sulfur + MoaD Protein with bound AMP + Nicotinamide adenine dinucleotide - reduced => AMP + IscS sulfur acceptor protein + MoaD Protein with thiocarboxylate + Nicotinamide adenine dinucleotide | cytosol | - | bin_24_unicycler__2_179 | -
ISC Cysteine desulfuration | L-Cysteine + IscS sulfur acceptor protein => L-Alanine + IscS with bound sulfur | cytosol | - | bin_24_unicycler__2_179 | -
Alanine transaminase | L-Alanine + Pyridoxal 5'-phosphate => Pyridoxamine 5'-phosphate + Pyruvate | cytosol | - | - | -
Pyridoxamine 5'-phosphate oxidase | H2O + O2 + Pyridoxamine 5'-phosphate => Hydrogen peroxide + Ammonium + Pyridoxal 5'-phosphate | cytosol | 1.4.3.5 | bin_24_unicycler__2_295 | -
ISC [2Fe-2S] regeneration | [2Fe-1S] desulfurated iron-sulfur cluster + IscS with bound sulfur + IscU scaffold protein => 4 H+ + IscS sulfur acceptor protein + IscU with bound [2Fe-2S] cluster | cytosol | - | bin_24_unicycler__2_178 and bin_24_unicycler__2_179 | -
ISC [2Fe-2S] Synthesis II | Flavin adenine dinucleotide reduced + 2 Fe2+ + 2 IscS with bound sulfur + IscU with bound [2Fe-2S] cluster => Flavin adenine dinucleotide oxidized + 6 H+ + 2 IscS sulfur acceptor protein + IscU with two bound [2Fe-2S] clusters | cytosol | - | bin_24_unicycler__2_178 and bin_24_unicycler__2_179 | -
ISC [4Fe-4S] Reduction | Flavin adenine dinucleotide reduced + 2 H+ + IscU with two bound [2Fe-2S] clusters => Flavin adenine dinucleotide oxidized + IscU with bound [4Fe-4S] cluster | cytosol | - | bin_24_unicycler__2_178 or (bin_24_unicycler__2_178 and bin_24_unicycler__2_179) | -
ISC [4Fe-4S] Transfer | 4 H+ + IscU with bound [4Fe-4S] cluster => [4Fe-4S] iron-sulfur cluster + IscU scaffold protein | cytosol | - | bin_24_unicycler__2_178 or (bin_24_unicycler__2_178 and bin_24_unicycler__2_179) | -
Lipoate synthase | [4Fe-4S] iron-sulfur cluster + 2 S-Adenosyl-L-methionine + H+ + Nicotinamide adenine dinucleotide + Octanoate (protein bound) => [2Fe-2S] iron-sulfur cluster + 2 5'-Deoxyadenosine + 2 Fe2+ + Lipoate (protein bound) + 2 L-Methionine + Nicotinamide adenine dinucleotide - reduced | cytosol | - | - | -
Biotin synthase | [2Fe-2S] iron-sulfur cluster + S-Adenosyl-L-methionine + Dethiobiotin => [2Fe-1S] desulfurated iron-sulfur cluster + Biotin + 5'-Deoxyadenosine + H+ + L-Methionine | cytosol | - | - | -
5'-deoxyadenosine nuclosidase | 5'-Deoxyadenosine + H2O => 5'-deoxyribose + Adenine | cytosol | - | - | -
ISC [2Fe-2S] Transfer | 4 H+ + IscU with bound [2Fe-2S] cluster => [2Fe-2S] iron-sulfur cluster + IscU scaffold protein | cytosol | - | bin_24_unicycler__2_178 or (bin_24_unicycler__2_178 and bin_24_unicycler__2_179) | -
Molybdopterin adenylyltransferase | ATP + H+ + Molybdopterin => Adenylated molybdopterin + Diphosphate | cytosol | 2.7.7.75 | - | -
Bis-molybdenum cofactor synthase | Molybdenum cofactor + Adenylated molybdopterin => AMP + Bis-molybdenum cofactor + Cu2+ | cytosol | - | bin_24_unicycler__7_48 or bin_24_unicycler__7_49 | -
Bis-molybdopterin guanine dinucleotide synthase (single GDP) | Bis-molybdenum cofactor + GTP + H+ => Bis-molybdopterin mono-guanine dinucleotide + Diphosphate | cytosol | - | bin_24_unicycler__2_270 | -
Bis-molybdopterin guanine dinucleotide synthase | Bis-molybdopterin mono-guanine dinucleotide + GTP + H+ => Bis-molybdopterin guanine dinucleotide + Diphosphate | cytosol | - | bin_24_unicycler__2_270 | -
Molybdenum cofactor synthase | 2 H+ + Molybdate + Adenylated molybdopterin => AMP + Cu2+ + H2O + Molybdenum cofactor | cytosol | - | bin_24_unicycler__7_48 or bin_24_unicycler__7_49 | -
GDP diphosphokinase | ATP + GDP => AMP + H+ + Guanosine 3',5'-bis(diphosphate) | cytosol | 2.7.6.5 | bin_24_unicycler__2_187 or bin_24_unicycler__2_342 | -
Guanosine-3',5'-bis(diphosphate) 3'-diphosphatase | H2O + Guanosine 3',5'-bis(diphosphate) => GDP + Diphosphate | cytosol | 3.1.7.2 | bin_24_unicycler__1_220 or bin_24_unicycler__2_342 | -
Glutathione oxidoreductase | Oxidized glutathione + H+ + Nicotinamide adenine dinucleotide phosphate - reduced <=> 2 Reduced glutathione + Nicotinamide adenine dinucleotide phosphate | cytosol | 1.8.1.7 | - | -
GTP cyclohydrolase I | GTP + H2O => 2-Amino-4-hydroxy-6-(erythro-1,2,3-trihydroxypropyl)dihydropteridine triphosphate + Formate + H+ | cytosol | 3.5.4.16 | bin_24_unicycler__12_7 | -
Dihydroneopterin triphosphate pyrophosphatase | 2-Amino-4-hydroxy-6-(erythro-1,2,3-trihydroxypropyl)dihydropteridine triphosphate + H2O => Dihydroneopterin monophosphate + H+ + Diphosphate | cytosol | 3.6.1.67 | bin_24_unicycler__2_232 or bin_24_unicycler__3_47 | -
Dihydroneopterin monophosphate dephosphorylase | Dihydroneopterin monophosphate + H2O => Dihydroneopterin + Phosphate | cytosol | 3.6.1.- | - | -
GTP diphosphokinase | ATP + GTP => AMP + Guanosine 3'-diphosphate 5'-triphosphate + H+ | cytosol | 2.7.6.5 | bin_24_unicycler__2_187 | -
Guanosine 3'-diphosphate 5'-triphosphate 3'-diphosphatase | Guanosine 3'-diphosphate 5'-triphosphate + H2O => GTP + Diphosphate | cytosol | 3.1.7.2 | bin_24_unicycler__1_220 or bin_24_unicycler__2_342 | -
NAD diphosphatase | H2O + Nicotinamide adenine dinucleotide => AMP + 2 H+ + NMN | cytosol | 3.6.1.9 | bin_24_unicycler__7_39 | -
Nicotinamide-nucleotide adenylyltransferase | ATP + H+ + NMN => Nicotinamide adenine dinucleotide + Diphosphate | cytosol | 2.7.7.18 | - | -
NAD kinase | ATP + Nicotinamide adenine dinucleotide => ADP + H+ + Nicotinamide adenine dinucleotide phosphate | cytosol | 2.7.1.23 | bin_24_unicycler__3_219 | -
NAD nucleosidase | H2O + Nicotinamide adenine dinucleotide => ADPribose + H+ + Nicotinamide | cytosol | 3.5.1.- | - | -
Nicotinamidase | H2O + Nicotinamide => Nicotinate + Ammonium | cytosol | 3.5.1.19 | bin_24_unicycler__14_3 | -
NAD synthase (nh3) | ATP + Deamino-NAD+ + Ammonium => AMP + H+ + Nicotinamide adenine dinucleotide + Diphosphate | cytosol | 6.3.1.5 | bin_24_unicycler__1_205 and bin_24_unicycler__1_52 | -
Naphthoate synthase | O-Succinylbenzoyl-CoA => Coenzyme A + 1,4-Dihydroxy-2-naphthoate | cytosol | 4.1.3.36 | - | -
Octanoate non-lipoylated apo domain ligase | ATP + H+ + Octanoate (n-C8:0) => AMP + Octanoate (protein bound) + Diphosphate | cytosol | - | - | -
Pantothenate kinase | ATP + (R)-Pantothenate => D-4'-Phosphopantothenate + ADP + H+ | cytosol | 2.7.1.33 | bin_24_unicycler__10_24 | -
Phosphopantothenate-cysteine ligase | D-4'-Phosphopantothenate + CTP + L-Cysteine => N-((R)-4-Phosphopantothenoyl)-L-cysteine + CMP + H+ + Diphosphate | cytosol | 6.3.2.5 | bin_24_unicycler__3_196 | -
Phosphopantothenoylcysteine decarboxylase | N-((R)-4-Phosphopantothenoyl)-L-cysteine + H+ => CO2 + Pantetheine 4'-phosphate | cytosol | 4.1.1.36 | bin_24_unicycler__3_196 | -
Pantetheine-phosphate adenylyltransferase | ATP + H+ + Pantetheine 4'-phosphate => Dephospho-CoA + Diphosphate | cytosol | 2.7.7.3 | bin_24_unicycler__3_53 | -
Dephospho-CoA kinase | ATP + Dephospho-CoA => ADP + Coenzyme A + H+ | cytosol | 2.7.1.24 | bin_24_unicycler__11_24 | -
Riboflavin kinase | ATP + Riboflavin => ADP + FMN + H+ | cytosol | 2.7.1.26 | bin_24_unicycler__2_246 | -
FMN adenylyltransferase | ATP + FMN + H+ => Flavin adenine dinucleotide oxidized + Diphosphate | cytosol | 2.7.7.2 | bin_24_unicycler__2_246 | -
FMN reductase | FMN + H+ + Nicotinamide adenine dinucleotide - reduced => Reduced FMN + Nicotinamide adenine dinucleotide | cytosol | 1.5.1.42 | bin_24_unicycler__20_3 | -
Ribosylnicotinamide kinase | ATP + N Ribosylnicotinamide C11H15N2O5 => ADP + H+ + NMN | cytosol | 2.7.1.22 | - | -
Thiamine kinase | ATP + Thiamin => ADP + H+ + Thiamin monophosphate | cytosol | 2.7.1.89 | - | -
Thiamine-phosphate kinase | ATP + Thiamin monophosphate => ADP + Thiamine diphosphate | cytosol | 2.7.4.16 | bin_24_unicycler__11_15 | -

Subsystem: Cofactor and Prosthetic Group Biosynthesis